Glycerophospholipid metabolism in an organism or community that the file does not name
Subsystem of PS_utrecht_gapfilled_RCH2-D-Mannitol (NJPBioInfoProjects/bf768_final_project_psimiae_database), a genome-scale metabolic model of an organism or community that the file does not name. It holds 13 reactions and 4 genes.
The model file names no subsystems; reactions are grouped by the subsystem or pathway that their identifiers have in BiGG, VMH, KEGG or MetaCyc, so a group may be only a fragment of its pathway.

reaction | equation | compartment | EC | gene rule | PMID
sn-Glycerol-3-phosphate:NAD+ 2-oxidoreductase | NADH + H+ + Glycerone-phosphate -> Glycerol-3-phosphate + NAD | cytosol | 1.1.1.8, 1.1.1.94 | - | -
glycerol-3-phosphate acyltransferase (C12:0) | Glycerol-3-phosphate + Dodecanoyl-ACP -> ACP + 1-dodecanoyl-sn-glycerol 3-phosphate | cytosol | 2.3.1.15 | PS417_02110 and PS417_02105 and PS417_24515 and PS417_21435 | -
glycerol-3-phosphate acyltransferase (C14:1) | 2 H+ + Glycerol-3-phosphate + Tetradecenoyl-ACP -> ACP + 1-tetradec-7-enoyl-sn-glycerol 3-phosphate | cytosol | 2.3.1.15 | PS417_02110 and PS417_02105 and PS417_24515 and PS417_21435 | -
glycerol-3-phosphate acyltransferase (C16:0) | 2 H+ + Glycerol-3-phosphate + Palmitoyl-ACP -> ACP + 1-hexadecanoyl-sn-glycerol 3-phosphate | cytosol | 2.3.1.15 | PS417_02110 and PS417_02105 and PS417_24515 and PS417_21435 | -
Lysophospholipase L1 (2-acylglycerophosphotidate, n-C16:0) (periplasm) | H2O + 1-hexadecanoyl-sn-glycerol 3-phosphate -> Palmitate + Glycerol-3-phosphate + 2 H+ | cytosol | 3.1.1.5 | - | -
glycerol-3-phosphate acyltransferase (C18:0) | Octadecanoyl-ACP + Glycerol-3-phosphate + H+ -> ACP + 1-octadecanoyl-sn-glycerol 3-phosphate | cytosol | 2.3.1.15 | - | -
1-octadecanoyl-sn-glycerol 3-phosphate O-acyltransferase (n-C18:0) | 2 H+ + Octadecanoyl-ACP + 1-octadecanoyl-sn-glycerol 3-phosphate -> ACP + 1,2-dioctadecanoyl-sn-glycerol 3-phosphate | cytosol | 2.3.1.51 | - | -
cardiolipin hydrolase (periplasm, n-C18:0) | Phosphatidylglycerol dioctadecanoyl + 1,2-dioctadecanoyl-sn-glycerol 3-phosphate -> H2O + cardiolipin tetraoctadecanoyl | cytosol | - | - | -
cardiolipin synthase (periplasmic, n-C18:0) | cardiolipin tetraoctadecanoyl + Glycerol -> 2 Phosphatidylglycerol dioctadecanoyl | cytosol | - | - | -
sn-Glycero-3-phosphoethanolamine glycerophosphohydrolase | Aminoethanol + Glycerol-3-phosphate + H+ -> H2O + Glycerophosphoethanolamine | cytosol | 3.1.4.46, 3.1.4.2 | - | -
Lysophospholipase L2 (2-acylglycerophosphoethanolamine, n-C18:0) | H+ + Glycerophosphoethanolamine + ocdca -> 2-Acyl-sn-glycero-3-phosphoethanolamine (n-C18:0) + H2O | cytosol | 3.1.1.5 | - | -
Phospholipase A1 (phosphatidylethanolamine, n-C18:0) (periplasm) | H+ + ocdca + 2-Acyl-sn-glycero-3-phosphoethanolamine (n-C18:0) -> phosphatidylethanolamine dioctadecanoyl + H2O | cytosol | 3.1.1.32 | - | -
ethanolamine ammonia-lyase (acetaldehyde-forming) | NH3 + Acetaldehyde -> Aminoethanol | cytosol | 4.3.1.7 | - | -